678932.3 (emmamglass/ProbioticsAndWomensHealth): Terpenoid backbone biosynthesis
Organism: Auritidibacter ignavus
13 reactions and 10 genes.
The model file names no subsystems; reactions are grouped by the subsystem or pathway that their identifiers have in BiGG, VMH, KEGG or MetaCyc, so a group may be only a fragment of its pathway.
Gene identifiers with a prefix, such as aul:DCC27_011095, appear to be sequence matches in KEGG and can belong to other species.

reaction | equation | compartment | EC | gene rule | PMID
rxn37871_c: (R)-Mevalonate:NADP+ oxidoreductase (CoA acylating) | Mevalonic acid + 2 NADP + CoA <=> 2 NADPH + 2 H+ + HMG-CoA | cytosol | 1.1.1.34 | aul:DCC27_011095 | -
rxn20592_c: Atp:(R)-5-Phosphomevalonate Phosphotransferase | 5-phosphomevalonate + ATP + H+ <=> ADP + 5-diphosphomevalonate | cytosol | 2.7.4.2 | aul:DCC27_011085 | -
rxn00829_c: Atp:(R)-5-Diphosphomevalonate Carboxy-Lyase (Adding Atp; Isopentenyl-Diphosphate-Forming) | 5-diphosphomevalonate + ATP => Isopentenyldiphosphate + ADP + Phosphate + CO2 | cytosol | 4.1.1.33 | aul:DCC27_011080 | -
rxn14126_c: Z-farnesyl diphosphate synthase | Geranyldiphosphate + Isopentenyldiphosphate => (2Z,6E)-Farnesyl diphosphate + PPi + H+ | cytosol | 2.5.1.68 | aul:DCC27_006410 | -
rxn19936_c: Isopentenylpyrophosphate Isomerase | Isopentenyldiphosphate <=> DMAPP | cytosol | 5.3.3.2 | aul:DCC27_011090 | -
rxn38135_c: (2E,6E)-farnesyl diphosphate synthetase | Isopentenyldiphosphate + DMAPP => PPi + H+ + Geranyldiphosphate | cytosol | 2.5.1.1 | aul:DCC27_004695 | -
rxn38104_c: (2E,6E)-farnesyl diphosphate synthase | Isopentenyldiphosphate + Geranyldiphosphate => PPi + H+ + Farnesyldiphosphate | cytosol | 2.5.1.10 | aul:DCC27_004695 | -
rxn38099_c: Trans,Trans-Farnesyl-Diphosphate:Isopentenyl-Diphosphate Farnesyltranstransferase | Isopentenyldiphosphate + Farnesyldiphosphate => Geranylgeranyl diphosphate + PPi + H+ | cytosol | 2.5.1.29 | aul:DCC27_004695 | -
rxn29019_c: Heppp Synthase | 4 Isopentenyldiphosphate + Farnesyldiphosphate => all-trans-Heptaprenyl diphosphate + 4 PPi + 4 H+ | cytosol | 2.5.1.30 | aul:DCC27_000010 | -
rxn32376_c: Di-Trans,Poly-Cis-Decaprenyl-Diphosphate:Isopentenyl-Diphosphate | trans,trans,cis-Geranylgeranyl diphosphate + 7 Isopentenyldiphosphate => Bactoprenyl diphosphate + 7 PPi + 7 H+ | cytosol | 2.5.1.31 | aul:DCC27_003860 | -
rxn26481_c: (E)-4-hydroxy-3-methylbut-2-en-1-yl diphosphate reductase | 1-Hydroxy-2-methyl-2-butenyl 4-diphosphate + NADH + H+ => H2O + NAD + DMAPP | cytosol | 1.17.1.2 | mtho:MOTHE_c13140 | -
rxn19956_c: (E)-4-hydroxy-3-methylbut-2-en-1-yl diphosphate reductase | NADPH + H+ + 1-Hydroxy-2-methyl-2-butenyl 4-diphosphate => H2O + NADP + Isopentenyldiphosphate | cytosol | 1.17.1.2 | mtho:MOTHE_c13140 | -
rxn27525_c: Cdp-Me Kinase | 4--cytidine5-diphospho-2-C-methyl-D-erythritol + ATP <=> 2-phospho-4--cytidine5-diphospho-2-C-methyl-D-erythritol + ADP + H+ | cytosol | 2.7.1.148 | aul:DCC27_006220 | -

Genes: aul:DCC27_011080, aul:DCC27_006410, aul:DCC27_011090, aul:DCC27_011095, aul:DCC27_003860, aul:DCC27_011085, mtho:MOTHE_c13140, aul:DCC27_004695, aul:DCC27_006220, aul:DCC27_000010